A KEGG organism pathway
Organism: Faecalibacillus intestinalis (Prokaryotes > Bacteria > other Bacillota > Faecalibacillus) (part 1 of 2)
Genes are placed on KEGG's reference pathway by orthology. The organism may not use every step.

Reaction sequence 1:
1. Pyruvate <=> (S)-2-Acetolactate. (S)-2-Acetolactate + CO2 <=> 2 Pyruvate (R00226, EC 2.2.1.6). Catalysed by acetolactate synthase I/II/III large subunit: ilvB (Fi14EGH31_04510); acetolactate synthase I/III small subunit: ilvH (Fi14EGH31_04450).
2. (S)-2-Acetolactate <=> 3-Hydroxy-3-methyl-2-oxobutanoic acid (R05071, EC 1.1.1.86). Catalysed by ketol-acid reductoisomerase: ilvC_1 (Fi14EGH31_01950), ilvC_2 (Fi14EGH31_04460).
3. 3-Hydroxy-3-methyl-2-oxobutanoic acid <=> (R)-2,3-Dihydroxy-3-methylbutanoate. (R)-2,3-Dihydroxy-3-methylbutanoate + NADP+ <=> 3-Hydroxy-3-methyl-2-oxobutanoic acid + NADPH + H+ (R04440, EC 1.1.1.86). Catalysed by ketol-acid reductoisomerase: ilvC_1, ilvC_2.
* Alternative to steps 2-3: (S)-2-Acetolactate => (R)-2,3-Dihydroxy-3-methylbutanoate. (R)-2,3-Dihydroxy-3-methylbutanoate + NADP+ <=> (S)-2-Acetolactate + NADPH + H+ (R04439, EC 1.1.1.86). Catalysed by ketol-acid reductoisomerase: ilvC_1, ilvC_2.
4. (R)-2,3-Dihydroxy-3-methylbutanoate <=> 3-Methyl-2-oxobutanoic acid. (R)-2,3-Dihydroxy-3-methylbutanoate <=> 3-Methyl-2-oxobutanoic acid + H2O (R04441, EC 4.2.1.9). Catalysed by dihydroxy-acid dehydratase: ilvD (Fi14EGH31_04500).
5. 3-Methyl-2-oxobutanoic acid <=> L-Valine. L-Valine + 2-Oxoglutarate <=> 3-Methyl-2-oxobutanoic acid + L-Glutamate (R01214, EC 2.6.1.42). Catalysed by branched-chain amino acid aminotransferase: ilvE (Fi14EGH31_14610).
6. New starting compound: 2-Oxobutanoate <=> (S)-2-Aceto-2-hydroxybutanoate. Pyruvate + 2-Oxobutanoate <=> (S)-2-Aceto-2-hydroxybutanoate + CO2 (R08648, EC 2.2.1.6). Catalysed by acetolactate synthase I/II/III large subunit: ilvB; acetolactate synthase I/III small subunit: ilvH.
7. (S)-2-Aceto-2-hydroxybutanoate <=> (R)-3-Hydroxy-3-methyl-2-oxopentanoate (R05069, EC 1.1.1.86). Catalysed by ketol-acid reductoisomerase: ilvC_1, ilvC_2.
8. (R)-3-Hydroxy-3-methyl-2-oxopentanoate <=> (R)-2,3-Dihydroxy-3-methylpentanoate. (R)-2,3-Dihydroxy-3-methylpentanoate + NADP+ <=> (R)-3-Hydroxy-3-methyl-2-oxopentanoate + NADPH + H+ (R05068, EC 1.1.1.86). Catalysed by ketol-acid reductoisomerase: ilvC_1, ilvC_2.
9. (R)-2,3-Dihydroxy-3-methylpentanoate <=> (S)-3-Methyl-2-oxopentanoic acid. (R)-2,3-Dihydroxy-3-methylpentanoate <=> (S)-3-Methyl-2-oxopentanoic acid + H2O (R05070, EC 4.2.1.9). Catalysed by dihydroxy-acid dehydratase: ilvD.
10. (S)-3-Methyl-2-oxopentanoic acid <=> L-Isoleucine. L-Isoleucine + 2-Oxoglutarate <=> (S)-3-Methyl-2-oxopentanoic acid + L-Glutamate (R02199, EC 2.6.1.42). Catalysed by branched-chain amino acid aminotransferase: ilvE.

Reaction sequence 2:
1. 5-Phospho-alpha-D-ribose 1-diphosphate <=> 1-(5-Phospho-D-ribosyl)-ATP. 1-(5-Phospho-D-ribosyl)-ATP + Diphosphate <=> ATP + 5-Phospho-alpha-D-ribose 1-diphosphate (R01071, EC 2.4.2.17). Catalysed by ATP phosphoribosyltransferase: hisG (Fi14EGH31_16740); ATP phosphoribosyltransferase regulatory subunit: hisZ (Fi14EGH31_16750).
2. 1-(5-Phospho-D-ribosyl)-ATP <=> Phosphoribosyl-AMP. 1-(5-Phospho-D-ribosyl)-ATP + H2O <=> Phosphoribosyl-AMP + Diphosphate (R04035, EC 3.6.1.31). Catalysed by phosphoribosyl-AMP cyclohydrolase / phosphoribosyl-ATP pyrophosphohydrolase: hisI (Fi14EGH31_16680).
3. Phosphoribosyl-AMP <=> 5-(5-Phospho-D-ribosylaminoformimino)-1-(5-phosphoribosyl)-imidazole-4-carboxamide. Phosphoribosyl-AMP + H2O <=> 5-(5-Phospho-D-ribosylaminoformimino)-1-(5-phosphoribosyl)-imidazole-4-carboxamide (R04037, EC 3.5.4.19). Catalysed by phosphoribosyl-AMP cyclohydrolase / phosphoribosyl-ATP pyrophosphohydrolase: hisI.
4. 5-(5-Phospho-D-ribosylaminoformimino)-1-(5-phosphoribosyl)-imidazole-4-carboxamide <=> N-(5'-Phospho-D-1'-ribulosylformimino)-5-amino-1-(5''-phospho-D-ribosyl)-4-imidazolecarboxamide (R04640, EC 5.3.1.16). Catalysed by phosphoribosylformimino-5-aminoimidazole carboxamide ribotide isomerase: hisA (Fi14EGH31_16700).
5. N-(5'-Phospho-D-1'-ribulosylformimino)-5-amino-1-(5''-phospho-D-ribosyl)-4-imidazolecarboxamide <=> D-erythro-1-(Imidazol-4-yl)glycerol 3-phosphate. N-(5'-Phospho-D-1'-ribulosylformimino)-5-amino-1-(5''-phospho-D-ribosyl)-4-imidazolecarboxamide + L-Glutamine <=> D-erythro-1-(Imidazol-4-yl)glycerol 3-phosphate + 1-(5'-Phosphoribosyl)-5-amino-4-imidazolecarboxamide + L-Glutamate (R04558, EC 4.3.2.10). Catalysed by imidazole glycerol-phosphate synthase subunit HisF: hisF (Fi14EGH31_16690); imidazole glycerol-phosphate synthase subunit HisH: hisH (Fi14EGH31_16710).
6. D-erythro-1-(Imidazol-4-yl)glycerol 3-phosphate <=> 3-(Imidazol-4-yl)-2-oxopropyl phosphate. D-erythro-1-(Imidazol-4-yl)glycerol 3-phosphate <=> 3-(Imidazol-4-yl)-2-oxopropyl phosphate + H2O (R03457, EC 4.2.1.19). Catalysed by imidazoleglycerol-phosphate dehydratase: hisB (Fi14EGH31_16720).
7. 3-(Imidazol-4-yl)-2-oxopropyl phosphate <=> L-Histidinol phosphate. L-Histidinol phosphate + 2-Oxoglutarate <=> 3-(Imidazol-4-yl)-2-oxopropyl phosphate + L-Glutamate (R03243, EC 2.6.1.9). Catalysed by histidinol-phosphate aminotransferase: hisC (Fi14EGH31_06200).
8. L-Histidinol phosphate <=> L-Histidinol. L-Histidinol phosphate + H2O <=> L-Histidinol + Orthophosphate (R03013, EC 3.1.3.15). Catalysed by histidinol-phosphatase (PHP family): Fi14EGH31_02440, Fi14EGH31_06270, hisK (Fi14EGH31_16660), Fi14EGH31_27530.
9. L-Histidinol <=> L-Histidinal. L-Histidinol + NAD+ <=> L-Histidinal + NADH + H+ (R03012, EC 1.1.1.23). Catalysed by histidinol dehydrogenase: hisD (Fi14EGH31_16730).
10. L-Histidinal <=> L-Histidine. L-Histidinal + H2O + NAD+ <=> L-Histidine + NADH + H+ (R01163, EC 1.1.1.23). Catalysed by histidinol dehydrogenase: hisD.

Reaction sequence 3:
1. Chorismate <=> Anthranilate. Chorismate + Ammonia <=> Anthranilate + Pyruvate + H2O (R00985, EC 4.1.3.27). Catalysed by anthranilate synthase component I: trpE (Fi14EGH31_20870); anthranilate synthase component II: pabA (Fi14EGH31_20860). Alternatively: Chorismate + L-Glutamine <=> Anthranilate + Pyruvate + L-Glutamate (R00986, EC 4.1.3.27). Catalysed by anthranilate synthase component I: trpE; anthranilate synthase component II: pabA.
2. Anthranilate <=> N-(5-Phospho-D-ribosyl)anthranilate. N-(5-Phospho-D-ribosyl)anthranilate + Diphosphate <=> Anthranilate + 5-Phospho-alpha-D-ribose 1-diphosphate (R01073, EC 2.4.2.18). Catalysed by anthranilate phosphoribosyltransferase: trpD (Fi14EGH31_20850).
3. N-(5-Phospho-D-ribosyl)anthranilate <=> 1-(2-Carboxyphenylamino)-1-deoxy-D-ribulose 5-phosphate (R03509, EC 5.3.1.24). Catalysed by phosphoribosylanthranilate isomerase: trpF (Fi14EGH31_20830).
4. 1-(2-Carboxyphenylamino)-1-deoxy-D-ribulose 5-phosphate <=> Indoleglycerol phosphate. 1-(2-Carboxyphenylamino)-1-deoxy-D-ribulose 5-phosphate <=> Indoleglycerol phosphate + CO2 + H2O (R03508, EC 4.1.1.48). Catalysed by indole-3-glycerol phosphate synthase: trpC (Fi14EGH31_20840).
5. Indoleglycerol phosphate <=> L-Tryptophan. L-Serine + Indoleglycerol phosphate <=> L-Tryptophan + D-Glyceraldehyde 3-phosphate + H2O (R02722, EC 4.2.1.20). Catalysed by tryptophan synthase alpha chain: trpA (Fi14EGH31_20810); tryptophan synthase beta chain: trpB (Fi14EGH31_20820).

Reaction sequence 4:
1. L-Aspartate <=> 4-Phospho-L-aspartate. ATP + L-Aspartate <=> ADP + 4-Phospho-L-aspartate (R00480, EC 2.7.2.4). Catalysed by aspartate kinase: Fi14EGH31_22510, Fi14EGH31_28570.
2. 4-Phospho-L-aspartate <=> L-Aspartate 4-semialdehyde. L-Aspartate 4-semialdehyde + Orthophosphate + NADP+ <=> 4-Phospho-L-aspartate + NADPH + H+ (R02291, EC 1.2.1.11). Catalysed by aspartate-semialdehyde dehydrogenase: asd (Fi14EGH31_25510).
3. L-Aspartate 4-semialdehyde <=> L-Homoserine. L-Homoserine + NAD+ <=> L-Aspartate 4-semialdehyde + NADH + H+ (R01773, EC 1.1.1.3). Catalysed by homoserine dehydrogenase: Fi14EGH31_25500. Alternatively: L-Homoserine + NADP+ <=> L-Aspartate 4-semialdehyde + NADPH + H+ (R01775, EC 1.1.1.3). Catalysed by homoserine dehydrogenase: Fi14EGH31_25500.
4. L-Homoserine <=> O-Phospho-L-homoserine. ATP + L-Homoserine <=> ADP + O-Phospho-L-homoserine (R01771, EC 2.7.1.39). Catalysed by homoserine kinase: thrB (Fi14EGH31_25480).
5. O-Phospho-L-homoserine <=> L-Threonine. O-Phospho-L-homoserine + H2O <=> L-Threonine + Orthophosphate (R01466, EC 4.2.3.1). Catalysed by threonine synthase: thrC (Fi14EGH31_25490).

Reaction sequence 5:
1. 3-Methyl-2-oxobutanoic acid + Acetyl-CoA <=> alpha-Isopropylmalate. alpha-Isopropylmalate + CoA <=> Acetyl-CoA + 3-Methyl-2-oxobutanoic acid + H2O (R01213, EC 2.3.3.13). Catalysed by 2-isopropylmalate synthase: leuA (Fi14EGH31_04440).
2. alpha-Isopropylmalate <=> (2R,3S)-3-Isopropylmalate. alpha-Isopropylmalate <=> 2-Isopropylmaleate + H2O (R03968, EC 4.2.1.33). Catalysed by 3-isopropylmalate/(R)-2-methylmalate dehydratase large subunit: leuC (Fi14EGH31_04470); 3-isopropylmalate/(R)-2-methylmalate dehydratase small subunit: Fi14EGH31_04480. Then: (2R,3S)-3-Isopropylmalate <=> 2-Isopropylmaleate + H2O (R04001, EC 4.2.1.33). Catalysed by 3-isopropylmalate/(R)-2-methylmalate dehydratase large subunit: leuC; 3-isopropylmalate/(R)-2-methylmalate dehydratase small subunit: Fi14EGH31_04480.
3. (2R,3S)-3-Isopropylmalate => 4-Methyl-2-oxopentanoate. (2R,3S)-3-Isopropylmalate + NAD+ <=> (2S)-2-Isopropyl-3-oxosuccinate + NADH + H+ (R04426, EC 1.1.1.85). Catalysed by 3-isopropylmalate dehydrogenase: leuB (Fi14EGH31_04490). Then: 4-Methyl-2-oxopentanoate + CO2 <=> (2S)-2-Isopropyl-3-oxosuccinate (R01652). Non-enzymatic.

Reaction sequence 6:
1. D-Glucose 1-phosphate <=> dTDP-glucose. dTTP + D-Glucose 1-phosphate <=> Diphosphate + dTDP-glucose (R02328, EC 2.7.7.24). Catalysed by glucose-1-phosphate thymidylyltransferase: rfbA (Fi14EGH31_01760).
2. dTDP-glucose <=> dTDP-4-oxo-6-deoxy-D-glucose. dTDP-glucose <=> dTDP-4-oxo-6-deoxy-D-glucose + H2O (R06513, EC 4.2.1.46). Catalysed by dTDP-glucose 4,6-dehydratase: Fi14EGH31_01740.
3. dTDP-4-oxo-6-deoxy-D-glucose <=> dTDP-4-dehydro-beta-L-rhamnose (R06514, EC 5.1.3.13). Catalysed by dTDP-4-dehydrorhamnose 3,5-epimerase: rfbC (Fi14EGH31_01750).
4. dTDP-4-dehydro-beta-L-rhamnose <=> dTDP-L-rhamnose. dTDP-L-rhamnose + NADP+ <=> dTDP-4-dehydro-beta-L-rhamnose + NADPH + H+ (R02777, EC 1.1.1.133). Catalysed by dTDP-4-dehydrorhamnose reductase: Fi14EGH31_20300, rmlD (Fi14EGH31_26550).

Reaction sequence 7:
1. L-Serine <=> O-Acetyl-L-serine. L-Serine + Acetyl-CoA <=> O-Acetyl-L-serine + CoA (R00586, EC 2.3.1.30). Catalysed by serine O-acetyltransferase: Fi14EGH31_06750, Fi14EGH31_22570.
2. O-Acetyl-L-serine + Hydrogen sulfide <=> L-Cysteine. O-Acetyl-L-serine + Hydrogen sulfide <=> L-Cysteine + Acetate (R00897, EC 2.5.1.47). Catalysed by cysteine synthase: Fi14EGH31_22560, Fi14EGH31_23270.

Reaction sequence 8 (genes listed for only part of it):
1. D-Glyceraldehyde 3-phosphate + Pyruvate <=> 1-Deoxy-D-xylulose 5-phosphate. Pyruvate + D-Glyceraldehyde 3-phosphate <=> 1-Deoxy-D-xylulose 5-phosphate + CO2 (R05636, EC 2.2.1.7). Catalysed by 1-deoxy-D-xylulose-5-phosphate synthase: dxs (Fi14EGH31_15150).
2. 1-Deoxy-D-xylulose 5-phosphate <=> 2-C-Methyl-D-erythritol 4-phosphate. 2-C-Methyl-D-erythritol 4-phosphate + NADP+ <=> 1-Deoxy-D-xylulose 5-phosphate + NADPH + H+ (R05688, EC 1.1.1.267). Catalysed by 1-deoxy-D-xylulose-5-phosphate reductoisomerase: dxr2 (Fi14EGH31_15520).
3. 2-C-Methyl-D-erythritol 4-phosphate <=> 4-(Cytidine 5'-diphospho)-2-C-methyl-D-erythritol. 2-C-Methyl-D-erythritol 4-phosphate + CTP <=> 4-(Cytidine 5'-diphospho)-2-C-methyl-D-erythritol + Diphosphate (R05633, EC 2.7.7.60). Catalysed by 2-C-methyl-D-erythritol 4-phosphate cytidylyltransferase: ispD (Fi14EGH31_28230).
4. 4-(Cytidine 5'-diphospho)-2-C-methyl-D-erythritol <=> 2-Phospho-4-(cytidine 5'-diphospho)-2-C-methyl-D-erythritol. 4-(Cytidine 5'-diphospho)-2-C-methyl-D-erythritol + ATP <=> 2-Phospho-4-(cytidine 5'-diphospho)-2-C-methyl-D-erythritol + ADP (R05634, EC 2.7.1.148). Catalysed by 4-diphosphocytidyl-2-C-methyl-D-erythritol kinase: ispE (Fi14EGH31_00320).
5. 2-Phospho-4-(cytidine 5'-diphospho)-2-C-methyl-D-erythritol <=> 2-C-Methyl-D-erythritol 2,4-cyclodiphosphate. 2-Phospho-4-(cytidine 5'-diphospho)-2-C-methyl-D-erythritol <=> 2-C-Methyl-D-erythritol 2,4-cyclodiphosphate + CMP (R05637, EC 4.6.1.12). Catalysed by 2-C-methyl-D-erythritol 2,4-cyclodiphosphate synthase: ispF (Fi14EGH31_24820).
6. 2-C-Methyl-D-erythritol 2,4-cyclodiphosphate <=> 1-Hydroxy-2-methyl-2-butenyl 4-diphosphate. 2-C-Methyl-D-erythritol 2,4-cyclodiphosphate + 2 Reduced ferredoxin <=> 1-Hydroxy-2-methyl-2-butenyl 4-diphosphate + H2O + 2 Oxidized ferredoxin (R08689, EC 1.17.7.1). Catalysed by (E)-4-hydroxy-3-methylbut-2-enyl-diphosphate synthase: ispG (Fi14EGH31_17750). Alternatively: 1-Hydroxy-2-methyl-2-butenyl 4-diphosphate + H2O + Oxidized flavodoxin <=> 2-C-Methyl-D-erythritol 2,4-cyclodiphosphate + Reduced flavodoxin (R10859, EC 1.17.7.3). Catalysed by (E)-4-hydroxy-3-methylbut-2-enyl-diphosphate synthase: ispG.
7. 1-Hydroxy-2-methyl-2-butenyl 4-diphosphate <=> Isopentenyl diphosphate. 1-Hydroxy-2-methyl-2-butenyl 4-diphosphate + 2 Reduced ferredoxin + 2 H+ <=> Isopentenyl diphosphate + 2 Oxidized ferredoxin + H2O (R05884, EC 1.17.7.4). Catalysed by 4-hydroxy-3-methylbut-2-en-1-yl diphosphate reductase: ispH (Fi14EGH31_17820).
8. Isopentenyl diphosphate <=> Dimethylallyl diphosphate. Reaction R01123. No gene is listed for this step.

Reaction sequence 9 (genes listed for only part of it):
1. L-Aspartate <=> 4-Phospho-L-aspartate. Reaction R00480 (Fi14EGH31_22510, Fi14EGH31_28570), as in step 1 of reaction sequence 4.
2. 4-Phospho-L-aspartate <=> L-Aspartate 4-semialdehyde. Reaction R02291 (asd), as in step 2 of reaction sequence 4.
3. L-Aspartate 4-semialdehyde <=> (2S,4S)-4-Hydroxy-2,3,4,5-tetrahydrodipicolinate. L-Aspartate 4-semialdehyde + Pyruvate <=> (2S,4S)-4-Hydroxy-2,3,4,5-tetrahydrodipicolinate + H2O (R10147, EC 4.3.3.7). Catalysed by 4-hydroxy-tetrahydrodipicolinate synthase: dapA (Fi14EGH31_28560).
4. (2S,4S)-4-Hydroxy-2,3,4,5-tetrahydrodipicolinate <=> 2,3,4,5-Tetrahydrodipicolinate. 2,3,4,5-Tetrahydrodipicolinate + NAD+ + H2O <=> (2S,4S)-4-Hydroxy-2,3,4,5-tetrahydrodipicolinate + NADH + H+ (R04198, EC 1.17.1.8). Catalysed by 4-hydroxy-tetrahydrodipicolinate reductase: dapB1 (Fi14EGH31_28550). Alternatively: 2,3,4,5-Tetrahydrodipicolinate + NADP+ + H2O <=> (2S,4S)-4-Hydroxy-2,3,4,5-tetrahydrodipicolinate + NADPH + H+ (R04199, EC 1.17.1.8). Catalysed by 4-hydroxy-tetrahydrodipicolinate reductase: dapB1.
5. 2,3,4,5-Tetrahydrodipicolinate <=> LL-2,6-Diaminoheptanedioate. Reaction R07613. No gene is listed for this step.
6. LL-2,6-Diaminoheptanedioate <=> meso-2,6-Diaminoheptanedioate (R02735, EC 5.1.1.7). Catalysed by diaminopimelate epimerase: dapF (Fi14EGH31_08870).
7. meso-2,6-Diaminoheptanedioate <=> L-Lysine. meso-2,6-Diaminoheptanedioate <=> L-Lysine + CO2 (R00451, EC 4.1.1.20). Catalysed by diaminopimelate decarboxylase: lysA (Fi14EGH31_28540).

Reaction sequence 10 (genes listed for only part of it):
1. Phosphoenolpyruvate + D-Erythrose 4-phosphate <=> 2-Dehydro-3-deoxy-D-arabino-heptonate 7-phosphate. Phosphoenolpyruvate + D-Erythrose 4-phosphate + H2O <=> 2-Dehydro-3-deoxy-D-arabino-heptonate 7-phosphate + Orthophosphate (R01826, EC 2.5.1.54). Catalysed by 3-deoxy-7-phosphoheptulonate synthase: Fi14EGH31_06990, Fi14EGH31_07490.
2. 2-Dehydro-3-deoxy-D-arabino-heptonate 7-phosphate <=> 3-Dehydroquinate. 2-Dehydro-3-deoxy-D-arabino-heptonate 7-phosphate <=> 3-Dehydroquinate + Orthophosphate (R03083, EC 4.2.3.4). Catalysed by 3-dehydroquinate synthase: aroB (Fi14EGH31_07500).
3. 3-Dehydroquinate <=> 3-Dehydroshikimate. 3-Dehydroquinate <=> 3-Dehydroshikimate + H2O (R03084, EC 4.2.1.10). Catalysed by 3-dehydroquinate dehydratase I: aroD (Fi14EGH31_03090).
4. 3-Dehydroshikimate <=> Shikimate. Reaction R02413. No gene is listed for this step.
5. Shikimate <=> Shikimate 3-phosphate. ATP + Shikimate <=> ADP + Shikimate 3-phosphate (R02412, EC 2.7.1.71). Catalysed by shikimate kinase: aroK (Fi14EGH31_07540).
6. Shikimate 3-phosphate <=> 5-O-(1-Carboxyvinyl)-3-phosphoshikimate. Phosphoenolpyruvate + Shikimate 3-phosphate <=> Orthophosphate + 5-O-(1-Carboxyvinyl)-3-phosphoshikimate (R03460, EC 2.5.1.19). Catalysed by 3-phosphoshikimate 1-carboxyvinyltransferase: aroA (Fi14EGH31_07510).
7. 5-O-(1-Carboxyvinyl)-3-phosphoshikimate <=> Chorismate. 5-O-(1-Carboxyvinyl)-3-phosphoshikimate <=> Chorismate + Orthophosphate (R01714, EC 4.2.3.5). Catalysed by chorismate synthase: aroC (Fi14EGH31_07520).

Reaction sequence 11 (genes listed for only part of it):
1. Ammonia <=> L-Glutamine. ATP + L-Glutamate + Ammonia <=> ADP + Orthophosphate + L-Glutamine (R00253, EC 6.3.1.2). Catalysed by glutamine synthetase: glnA (Fi14EGH31_02140).
2. L-Glutamine <=> Carbamoyl phosphate. 2 ATP + L-Glutamine + HCO3- + H2O <=> 2 ADP + Orthophosphate + L-Glutamate + Carbamoyl phosphate (R00575, EC 6.3.5.5). Catalysed by carbamoyl-phosphate synthase large subunit: carB1 (Fi14EGH31_25970), Fi14EGH31_26060; carbamoyl-phosphate synthase small subunit: carA (Fi14EGH31_25980).
3. Carbamoyl phosphate <=> L-Citrulline. Carbamoyl phosphate + L-Ornithine <=> Orthophosphate + L-Citrulline (R01398, EC 2.1.3.3). Catalysed by ornithine carbamoyltransferase: argF (Fi14EGH31_19250).
4. L-Citrulline <=> N-(L-Arginino)succinate. ATP + L-Citrulline + L-Aspartate <=> AMP + Diphosphate + N-(L-Arginino)succinate (R01954, EC 6.3.4.5). Catalysed by argininosuccinate synthase: argG (Fi14EGH31_19210).
5. N-(L-Arginino)succinate <=> L-Arginine. N-(L-Arginino)succinate <=> Fumarate + L-Arginine (R01086, EC 4.3.2.1). Catalysed by argininosuccinate lyase: argH (Fi14EGH31_19220).
6. L-Arginine <=> CO2 + Ammonia. Reaction R13308. No gene is listed for this step.

Reaction sequence 12:
1. Dimethylallyl diphosphate + Isopentenyl diphosphate <=> Geranyl diphosphate. Dimethylallyl diphosphate + Isopentenyl diphosphate <=> Diphosphate + Geranyl diphosphate (R01658, EC 2.5.1.1). Catalysed by geranylgeranyl diphosphate synthase, type II: Fi14EGH31_15160.
2. Geranyl diphosphate + Isopentenyl diphosphate <=> trans,trans-Farnesyl diphosphate. Geranyl diphosphate + Isopentenyl diphosphate <=> Diphosphate + trans,trans-Farnesyl diphosphate (R02003, EC 2.5.1.10). Catalysed by geranylgeranyl diphosphate synthase, type II: Fi14EGH31_15160.
3. trans,trans-Farnesyl diphosphate + Isopentenyl diphosphate <=> Geranylgeranyl diphosphate. trans,trans-Farnesyl diphosphate + Isopentenyl diphosphate <=> Diphosphate + Geranylgeranyl diphosphate (R02061, EC 2.5.1.29). Catalysed by geranylgeranyl diphosphate synthase, type II: Fi14EGH31_15160.

Reaction sequence 13 (genes listed for only part of it):
1. D-Glucose 1-phosphate <=> ADP-glucose. ATP + D-Glucose 1-phosphate <=> Diphosphate + ADP-glucose (R00948, EC 2.7.7.27). Catalysed by glucose-1-phosphate adenylyltransferase: glgC_1 (Fi14EGH31_24990), glgC_2 (Fi14EGH31_25000).
2. ADP-glucose <=> Amylose. ADP-glucose + Amylose <=> ADP + Amylose (R02421, EC 2.4.1.21). Catalysed by starch synthase: glgA (Fi14EGH31_24980), Fi14EGH31_29030.
3. Amylose <=> Starch (R02110, EC 2.4.1.18). Catalysed by 1,4-alpha-glucan branching enzyme: glgB (Fi14EGH31_05680).
4. Starch <=> Maltodextrin. Reaction R11261. No gene is listed for this step.
5. Maltodextrin <=> 1-alpha-D-[(1->4)-alpha-D-Glucosyl](n-1)-alpha-D-glucopyranoside. Reaction R01824. No gene is listed for this step.
6. 1-alpha-D-[(1->4)-alpha-D-Glucosyl](n-1)-alpha-D-glucopyranoside <=> alpha,alpha-Trehalose. Reaction R11256. No gene is listed for this step.

Further reactions:
* 2-Phosphoglycolate <=> Glycolate. 2-Phosphoglycolate + H2O <=> Glycolate + Orthophosphate (R01334, EC 3.1.3.18). Catalysed by phosphoglycolate phosphatase: Fi14EGH31_16260, Fi14EGH31_21210.
* Glycine <=> L-Serine. 5,10-Methylenetetrahydrofolate + Glycine + H2O <=> Tetrahydrofolate + L-Serine (R00945, EC 2.1.2.1). Catalysed by glycine hydroxymethyltransferase: glyA (Fi14EGH31_26410).
* Riboflavin <=> FMN. ATP + Riboflavin <=> ADP + FMN (R00549, EC 2.7.1.26). Catalysed by riboflavin kinase / FMN adenylyltransferase: ribC (Fi14EGH31_15900).
* FMN <=> FAD. ATP + FMN <=> Diphosphate + FAD (R00161, EC 2.7.7.2). Catalysed by riboflavin kinase / FMN adenylyltransferase: ribC.
* D-Fructose 6-phosphate <=> D-Mannose 6-phosphate. D-Mannose 6-phosphate <=> D-Fructose 6-phosphate (R00772, EC 5.3.1.8). Catalysed by mannose-6-phosphate isomerase: Fi14EGH31_16370, pmi (Fi14EGH31_21190).
* Anthraniloyl-CoA <=> 2-Methylquinolin-4-ol. Anthraniloyl-CoA + 2 Malonyl-CoA <=> 2-Methylquinolin-4-ol + 3 CO2 + 3 CoA (R12049, EC 2.3.1.-). Catalysed by acyl carrier protein: acpP_1 (Fi14EGH31_06460), acpP_2 (Fi14EGH31_26230).
* Indoleglycerol phosphate <=> Indole. Indoleglycerol phosphate <=> Indole + D-Glyceraldehyde 3-phosphate (R02340, EC 4.2.1.20). Catalysed by tryptophan synthase alpha chain: trpA; tryptophan synthase beta chain: trpB.
* L-Methionine <=> S-Adenosyl-L-methionine. Orthophosphate + Diphosphate + S-Adenosyl-L-methionine <=> ATP + L-Methionine + H2O (R00177, EC 2.5.1.6). Catalysed by S-adenosylmethionine synthetase: metK (Fi14EGH31_10740).
* Acetyl-CoA + Oxaloacetate <=> Citrate. Citrate + CoA <=> Acetyl-CoA + H2O + Oxaloacetate (R00351, EC 2.3.3.5). Catalysed by 2-methylcitrate synthase: Fi14EGH31_14600.
* Citrate <=> cis-Aconitate. Citrate <=> cis-Aconitate + H2O (R01325, EC 4.2.1.3). Catalysed by aconitate hydratase A / 2-methylisocitrate dehydratase: Fi14EGH31_02350.
* cis-Aconitate <=> Isocitrate. Isocitrate <=> cis-Aconitate + H2O (R01900, EC 4.2.1.3). Catalysed by aconitate hydratase A / 2-methylisocitrate dehydratase: Fi14EGH31_02350.
* 2-Dehydropantoate <=> (R)-Pantoate. (R)-Pantoate + NADP+ <=> 2-Dehydropantoate + NADPH + H+ (R02472, EC 1.1.1.169). Catalysed by 2-dehydropantoate 2-reductase: Fi14EGH31_17860.
* Chorismate <=> Prephenate (R01715, EC 5.4.99.5). Catalysed by chorismate mutase / prephenate dehydratase: pheA (Fi14EGH31_07530).
* Prephenate <=> Phenylpyruvate. Prephenate <=> Phenylpyruvate + H2O + CO2 (R01373, EC 4.2.1.51). Catalysed by chorismate mutase / prephenate dehydratase: pheA.
* Phenylpyruvate <=> L-Phenylalanine. L-Phenylalanine + 2-Oxoglutarate <=> Phenylpyruvate + L-Glutamate (R00694, EC 2.6.1.9). Catalysed by histidinol-phosphate aminotransferase: hisC.
* L-Arogenate <=> L-Phenylalanine. L-Arogenate <=> L-Phenylalanine + H2O + CO2 (R00691, EC 4.2.1.51). Catalysed by chorismate mutase / prephenate dehydratase: pheA.
* trans,trans-Farnesyl diphosphate <=> di-trans,poly-cis-Undecaprenyl diphosphate. trans,trans-Farnesyl diphosphate + 8 Isopentenyl diphosphate <=> di-trans,poly-cis-Undecaprenyl diphosphate + 8 Diphosphate (R06447, EC 2.5.1.31). Catalysed by undecaprenyl diphosphate synthase: Fi14EGH31_15540.
* Acyl-carrier protein + Malonyl-CoA <=> Malonyl-[acyl-carrier protein]. Malonyl-CoA + Acyl-carrier protein <=> CoA + Malonyl-[acyl-carrier protein] (R01626, EC 2.3.1.39). Catalysed by [acyl-carrier-protein] S-malonyltransferase: fabD (Fi14EGH31_06540).
* Acetyl-CoA <=> Malonyl-CoA. ATP + Acetyl-CoA + HCO3- <=> ADP + Orthophosphate + Malonyl-CoA (R00742, EC 6.4.1.2). Catalysed by acetyl-CoA carboxylase, biotin carboxylase subunit: accC (Fi14EGH31_06480); acetyl-CoA carboxylase carboxyl transferase subunit alpha: accA (Fi14EGH31_06500); acetyl-CoA carboxylase carboxyl transferase subunit beta: accD (Fi14EGH31_06490); acetyl-CoA carboxylase biotin carboxyl carrier protein: Fi14EGH31_06470.

Name of this pathway: Biosynthesis of secondary metabolites - Faecalibacillus intestinalis
KEGG pathway fit01110
Class: Pathway map
